KBase model GCF_000011305.1: Oxidative Phosphorylation
Organism: Corynebacterium efficiens YS-314
9 reactions and 14 genes.
The model file names no subsystems; reactions are grouped by the subsystem or pathway that their identifiers have in BiGG, VMH, KEGG or MetaCyc, so a group may be only a fragment of its pathway.

reaction | equation | compartment | EC | gene rule | PMID
hydrogenase (ubiquinone-8: 2 protons) | 2 H+ [cytosol] + H2 [cytosol] + Ubiquinone-8 [cytosol] => 2 H+ [extracellular space] + Ubiquinol-8 [cytosol] | several | 1.18.99.1 | CE_RS06290 | -
succinate dehyrdogenase | FADH2 + Ubiquinone-8 => FAD + H+ + Ubiquinol-8 | cytosol | - | CE_RS02140 and CE_RS02135 | -
quinone reductase | NADH + H+ + 2-Demethylmenaquinone 8 => NAD + 2-Demethylmenaquinol 8 | cytosol | 1.6.5.2, 1.6.5.3 | CE_RS07945 | -
lactate oxidation | L-Lactate + Ubiquinone-8 => Pyruvate + Ubiquinol-8 | cytosol | 1.1.2.3 | CE_RS13620 and CE_RS13665 | -
Nitrate reductase (Ubiquinol-8) | 2 H+ [cytosol] + Nitrate [cytosol] + Ubiquinol-8 [cytosol] => H2O [cytosol] + 2 H+ [extracellular space] + Nitrite [cytosol] + Ubiquinone-8 [cytosol] | several | 1.7.99.4 | CE_RS06495 and CE_RS06500 and CE_RS06510 and CE_RS06505 | -
Nitrate reductase (Menaquinol-8) | 2 H+ [cytosol] + Nitrate [cytosol] + Menaquinol 8 [cytosol] <=> H2O [cytosol] + 2 H+ [extracellular space] + Nitrite [cytosol] + Menaquinone 8 [cytosol] | several | - | CE_RS06495 and CE_RS06505 and CE_RS06510 and CE_RS06500 | -
NADH dehydrogenase (menaquinone-8 & 0 protons) | NADH + H+ + Menaquinone 8 => NAD + Menaquinol 8 | cytosol | 1.6.5.3 | CE_RS07945 | -
cytochrome oxidase bd (menaquinol-8: 2 protons) | 0.5 O2 [cytosol] + 2 H+ [cytosol] + Menaquinol 8 [cytosol] => H2O [cytosol] + 2 H+ [extracellular space] + Menaquinone 8 [cytosol] | several | - | CE_RS10335 or CE_RS06290 or CE_RS10340 or CE_RS06285 or CE_RS02130 | -
L-Lactate dehydrogenase (menaquinone) | L-Lactate + Menaquinone 8 => Pyruvate + Menaquinol 8 | cytosol | 1.1.2.3 | CE_RS13620 and CE_RS13665 | -